A KEGG organism pathway
Organism: Thermodesulfobacterium geofontis (Prokaryotes > Bacteria > Thermodesulfobacteriota > Thermodesulfobacterium) (part 2 of 2)
Derived from the reference map by orthology, which does not show that the pathway is active here.

[Further reactions]
  L-Methionine <=> S-Adenosyl-L-methionine. Orthophosphate + Diphosphate + S-Adenosyl-L-methionine <=> ATP + L-Methionine + H2O (R00177, EC 2.5.1.6). Catalysed by S-adenosylmethionine synthetase: TOPB45_0620.
  Acetyl-CoA + Oxaloacetate <=> Citrate. Citrate + CoA <=> Acetyl-CoA + H2O + Oxaloacetate (R00351, EC 2.3.3.3). Catalysed by citrate (Re)-synthase: TOPB45_1562.
  Citrate <=> cis-Aconitate. Citrate <=> cis-Aconitate + H2O (R01325, EC 4.2.1.3). Catalysed by aconitate hydratase A / 2-methylisocitrate dehydratase: TOPB45_1586.
  cis-Aconitate <=> Isocitrate. Isocitrate <=> cis-Aconitate + H2O (R01900, EC 4.2.1.3). Catalysed by aconitate hydratase A / 2-methylisocitrate dehydratase: TOPB45_1586.
  (S)-Malate <=> Oxaloacetate. (S)-Malate + NAD+ <=> Oxaloacetate + NADH + H+ (R00342, EC 1.1.1.37). Catalysed by malate dehydrogenase: TOPB45_0217.
  Chorismate <=> Prephenate (R01715, EC 5.4.99.5). Catalysed by chorismate mutase / prephenate dehydratase: TOPB45_1476.
  Prephenate <=> Phenylpyruvate. Prephenate <=> Phenylpyruvate + H2O + CO2 (R01373, EC 4.2.1.51). Catalysed by chorismate mutase / prephenate dehydratase: TOPB45_1476.
  Phenylpyruvate <=> L-Phenylalanine. L-Phenylalanine + 2-Oxoglutarate <=> Phenylpyruvate + L-Glutamate (R00694, EC 2.6.1.1, 2.6.1.9). Catalysed by aspartate aminotransferase: TOPB45_0681; histidinol-phosphate aminotransferase: TOPB45_1156; aspartate aminotransferase: TOPB45_1216.
  L-Arogenate <=> L-Phenylalanine. L-Arogenate <=> L-Phenylalanine + H2O + CO2 (R00691, EC 4.2.1.51). Catalysed by chorismate mutase / prephenate dehydratase: TOPB45_1476.
  trans,trans-Farnesyl diphosphate <=> di-trans,poly-cis-Undecaprenyl diphosphate. trans,trans-Farnesyl diphosphate + 8 Isopentenyl diphosphate <=> di-trans,poly-cis-Undecaprenyl diphosphate + 8 Diphosphate (R06447, EC 2.5.1.31). Catalysed by undecaprenyl diphosphate synthase: TOPB45_1019.
  trans,trans-Farnesyl diphosphate <=> all-trans-Octaprenyl diphosphate. trans,trans-Farnesyl diphosphate + 5 Isopentenyl diphosphate <=> all-trans-Octaprenyl diphosphate + 5 Diphosphate (R09248, EC 2.5.1.90). Catalysed by octaprenyl-diphosphate synthase: TOPB45_0180.
  S-Farnesyl protein <=> Protein C-terminal S-farnesyl-L-cysteine. S-Farnesyl protein + H2O <=> Protein C-terminal S-farnesyl-L-cysteine + Peptide (R09845, EC 3.4.24.84). Catalysed by STE24 endopeptidase: TOPB45_1473.
  Acyl-carrier protein + Malonyl-CoA <=> Malonyl-[acyl-carrier protein]. Malonyl-CoA + Acyl-carrier protein <=> CoA + Malonyl-[acyl-carrier protein] (R01626, EC 2.3.1.39). Catalysed by [acyl-carrier-protein] S-malonyltransferase: TOPB45_0674.
  Acetyl-CoA <=> Malonyl-CoA. ATP + Acetyl-CoA + HCO3- <=> ADP + Orthophosphate + Malonyl-CoA (R00742, EC 6.4.1.2). Catalysed by acetyl-CoA carboxylase, biotin carboxylase subunit: TOPB45_0712; acetyl-CoA carboxylase carboxyl transferase subunit alpha: TOPB45_1273.
  Acetate <=> Acetyl-CoA. ATP + Acetate + CoA <=> AMP + Diphosphate + Acetyl-CoA (R00235, EC 6.2.1.1). Catalysed by acetyl-CoA synthetase: TOPB45_0636.
  Malonyl-CoA <=> Dodecanoyl-[acyl-carrier protein]. Malonyl-CoA + Acetyl-CoA <=> Dodecanoyl-[acyl-carrier protein] (R11671). Catalysed by 3-oxoacyl-[acyl-carrier protein] reductase: TOPB45_1597; [acyl-carrier-protein] S-malonyltransferase: TOPB45_0674.
  L-Aspartate <=> Oxaloacetate. L-Aspartate + 2-Oxoglutarate <=> Oxaloacetate + L-Glutamate (R00355, EC 2.6.1.1). Catalysed by aspartate aminotransferase: TOPB45_0681; aspartate aminotransferase: TOPB45_1216.
  Pyruvate <=> Phosphoenolpyruvate. ATP + Pyruvate + H2O <=> AMP + Phosphoenolpyruvate + Orthophosphate (R00199, EC 2.7.9.2). Catalysed by pyruvate, water dikinase: TOPB45_0109.
  Pyruvate <=> Phosphoenolpyruvate. ATP + Pyruvate <=> ADP + Phosphoenolpyruvate (R00200, EC 2.7.1.40). Catalysed by pyruvate kinase: TOPB45_1042.
  Pyruvate <=> Acetyl-CoA. 2 Reduced ferredoxin + Acetyl-CoA + CO2 + 2 H+ <=> 2 Oxidized ferredoxin + Pyruvate + CoA (R01196, EC 1.2.7.1, 1.2.7.11). Catalysed by pyruvate ferredoxin oxidoreductase alpha subunit: TOPB45_1600; pyruvate ferredoxin oxidoreductase beta subunit: TOPB45_1601; pyruvate ferredoxin oxidoreductase delta subunit: TOPB45_1599; pyruvate ferredoxin oxidoreductase gamma subunit: TOPB45_1598; 2-oxoglutarate/2-oxoacid ferredoxin oxidoreductase subunit alpha: TOPB45_0672; 2-oxoglutarate/2-oxoacid ferredoxin oxidoreductase subunit beta: TOPB45_0671.
  4-Coumarate <=> 4-Hydroxystyrene. 4-Coumarate <=> 4-Hydroxystyrene + CO2 (R02952, EC 4.1.1.102). Catalysed by flavin prenyltransferase: TOPB45_1463.
  L-Tyrosine <=> 3-(4-Hydroxyphenyl)pyruvate. L-Tyrosine + 2-Oxoglutarate <=> 3-(4-Hydroxyphenyl)pyruvate + L-Glutamate (R00734, EC 2.6.1.1, 2.6.1.9). Catalysed by aspartate aminotransferase: TOPB45_0681; histidinol-phosphate aminotransferase: TOPB45_1156; aspartate aminotransferase: TOPB45_1216.
  Dimethylallyl diphosphate <=> tRNA containing 6-isopentenyladenosine. Dimethylallyl diphosphate + tRNA adenine <=> Diphosphate + tRNA containing 6-isopentenyladenosine (R01122, EC 2.5.1.75). Catalysed by tRNA dimethylallyltransferase: TOPB45_0219.
  Chorismate <=> 3-[(1-Carboxyvinyl)oxy]benzoate. Chorismate <=> 3-[(1-Carboxyvinyl)oxy]benzoate + H2O (R10666, EC 4.2.1.151). Catalysed by chorismate dehydratase: TOPB45_0271.
  3-[(1-Carboxyvinyl)oxy]benzoate <=> 6-Amino-6-deoxyfutalosine. S-Adenosyl-L-methionine + 3-[(1-Carboxyvinyl)oxy]benzoate + H2O <=> 6-Amino-6-deoxyfutalosine + L-Methionine + HCO3- (R10667, EC 2.5.1.120). Catalysed by aminodeoxyfutalosine synthase: TOPB45_0506.
  Dehypoxanthine futalosine <=> Cyclic dehypoxanthine futalosine. Dehypoxanthine futalosine + S-Adenosyl-L-methionine <=> Cyclic dehypoxanthine futalosine + 5'-Deoxyadenosine + L-Methionine (R08588, EC 1.21.98.1). Catalysed by cyclic dehypoxanthinyl futalosine synthase: TOPB45_0269.
  6-Amino-6-deoxyfutalosine <=> Futalosine. 6-Amino-6-deoxyfutalosine + H2O <=> Futalosine + Ammonia (R10695, EC 3.5.4.40). Catalysed by aminodeoxyfutalosine deaminase: TOPB45_0270.
  Futalosine <=> Dehypoxanthine futalosine. Futalosine + H2O <=> Dehypoxanthine futalosine + Hypoxanthine (R08587, EC 3.2.2.26). Catalysed by futalosine hydrolase: TOPB45_0116.
  L-Valine <=> 3-Methyl-2-oxobutanoic acid. L-Valine + Pyruvate <=> 3-Methyl-2-oxobutanoic acid + L-Alanine (R01215, EC 2.6.1.66). Catalysed by alanine-synthesizing transaminase: TOPB45_1561.
  2-Oxoglutarate <=> Succinyl-CoA. 2 Reduced ferredoxin + Succinyl-CoA + CO2 + 2 H+ <=> 2 Oxidized ferredoxin + 2-Oxoglutarate + CoA (R01197, EC 1.2.7.11, 1.2.7.3). Catalysed by 2-oxoglutarate/2-oxoacid ferredoxin oxidoreductase subunit alpha: TOPB45_0672; 2-oxoglutarate/2-oxoacid ferredoxin oxidoreductase subunit beta: TOPB45_0671; 2-oxoglutarate ferredoxin oxidoreductase subunit delta: TOPB45_0673; 2-oxoglutarate ferredoxin oxidoreductase subunit gamma: TOPB45_0670.
  L-Glutamate <=> 2-Oxoglutarate. 2 L-Glutamate + NADP+ <=> L-Glutamine + 2-Oxoglutarate + NADPH + H+ (R00114, EC 1.4.1.13). Catalysed by glutamate synthase (NADPH) large chain: TOPB45_1255.
  L-Glutamate <=> L-Glutamyl 5-phosphate. ATP + L-Glutamate <=> ADP + L-Glutamyl 5-phosphate (R00239, EC 2.7.2.11). Catalysed by glutamate 5-kinase: TOPB45_0432.
  L-Glutamate <=> N-Acetyl-L-glutamate. Acetyl-CoA + L-Glutamate <=> CoA + N-Acetyl-L-glutamate (R00259, EC 2.3.1.1). Catalysed by amino-acid N-acetyltransferase: TOPB45_1526; glutamate N-acetyltransferase / amino-acid N-acetyltransferase: TOPB45_0529.
  N-Acetyl-L-glutamate <=> N-Acetyl-L-glutamate 5-phosphate. ATP + N-Acetyl-L-glutamate <=> ADP + N-Acetyl-L-glutamate 5-phosphate (R02649, EC 2.7.2.8). Catalysed by acetylglutamate kinase: TOPB45_1036.
  3-Phospho-D-glycerate <=> 3-Phospho-D-glyceroyl phosphate. ATP + 3-Phospho-D-glycerate <=> ADP + 3-Phospho-D-glyceroyl phosphate (R01512, EC 2.7.2.3). Catalysed by phosphoglycerate kinase: TOPB45_0105.
  3-Phospho-D-glycerate <=> 3-Phosphonooxypyruvate. 3-Phospho-D-glycerate + NAD+ <=> 3-Phosphonooxypyruvate + NADH + H+ (R01513, EC 1.1.1.95). Catalysed by D-3-phosphoglycerate dehydrogenase / 2-oxoglutarate reductase: TOPB45_0023.
  2-(2'-Methylthio)ethylmalic acid <=> 3-(2'-Methylthio)ethylmalic acid (R08620, EC 4.2.1.170). Catalysed by 3-isopropylmalate/(R)-2-methylmalate dehydratase large subunit: TOPB45_1287.
  2-Oxo-5-methylthiopentanoic acid <=> Homomethionine. 2-Oxo-5-methylthiopentanoic acid + L-Amino acid <=> Homomethionine + 2-Oxo acid (R08622, EC 2.6.1.-). Catalysed by branched-chain amino acid aminotransferase: TOPB45_0503.
  2-Phospho-D-glycerate <=> Phosphoenolpyruvate. 2-Phospho-D-glycerate <=> Phosphoenolpyruvate + H2O (R00658, EC 4.2.1.11). Catalysed by enolase 1/2/3: TOPB45_0128.
  2-Phospho-D-glycerate <=> 3-Phospho-D-glycerate (R01518, EC 5.4.2.12). Catalysed by 2,3-bisphosphoglycerate-independent phosphoglycerate mutase: TOPB45_0850, TOPB45_1613.
  Ammonia <=> L-Glutamine. L-Glutamine + H2O <=> L-Glutamate + Ammonia (R00256, EC 3.5.1.2, 6.3.5.5). Catalysed by carbamoyl-phosphate synthase large subunit: TOPB45_1276; carbamoyl-phosphate synthase small subunit: TOPB45_0533; phosphoribosylformylglycinamidine synthase subunit PurQ / glutaminase: TOPB45_0067.
  L-Proline <=> (S)-1-Pyrroline-5-carboxylate. L-Proline + NAD+ <=> (S)-1-Pyrroline-5-carboxylate + NADH + H+ (R01248, EC 1.5.1.2). Catalysed by pyrroline-5-carboxylate reductase: TOPB45_0624.
  L-Proline <=> (S)-1-Pyrroline-5-carboxylate. L-Proline + NADP+ <=> (S)-1-Pyrroline-5-carboxylate + NADPH + H+ (R01251, EC 1.5.1.2). Catalysed by pyrroline-5-carboxylate reductase: TOPB45_0624.
  CDP-diacylglycerol <=> Phosphatidylserine. CDP-diacylglycerol + L-Serine <=> CMP + Phosphatidylserine (R01800, EC 2.7.8.8). Catalysed by CDP-diacylglycerol---serine O-phosphatidyltransferase: TOPB45_1170.
  Phosphatidylserine <=> Phosphatidylethanolamine. Phosphatidylserine <=> Phosphatidylethanolamine + CO2 (R02055, EC 4.1.1.65). Catalysed by phosphatidylserine decarboxylase: TOPB45_1169.
  Phosphatidate <=> CDP-diacylglycerol. CTP + Phosphatidate <=> Diphosphate + CDP-diacylglycerol (R01799, EC 2.7.7.41). Catalysed by phosphatidate cytidylyltransferase: TOPB45_1020.
  Phosphatidate <=> 1-Acyl-sn-glycerol 3-phosphate. Phosphatidate + CoA <=> 1-Acyl-sn-glycerol 3-phosphate + Acyl-CoA (R02241, EC 2.3.1.51). Catalysed by 1-acyl-sn-glycerol-3-phosphate acyltransferase: TOPB45_0373.
  ADP <=> ATP. ATP + NDP <=> ADP + Nucleoside triphosphate (R00331, EC 2.7.4.6). Catalysed by nucleoside-diphosphate kinase: TOPB45_1011.
  L-Glutamate 5-semialdehyde <=> L-Glutamyl 5-phosphate. L-Glutamate 5-semialdehyde + Orthophosphate + NADP+ <=> L-Glutamyl 5-phosphate + NADPH + H+ (R03313, EC 1.2.1.41). Catalysed by glutamate-5-semialdehyde dehydrogenase: TOPB45_0425.
  N-Acetyl-L-glutamate 5-semialdehyde <=> N-Acetyl-L-glutamate 5-phosphate. N-Acetyl-L-glutamate 5-semialdehyde + Orthophosphate + NADP+ <=> N-Acetyl-L-glutamate 5-phosphate + NADPH + H+ (R03443, EC 1.2.1.38). Catalysed by N-acetyl-gamma-glutamyl-phosphate reductase: TOPB45_0717.
  S-Adenosylmethioninamine + Putrescine <=> Spermidine. S-Adenosylmethioninamine + Putrescine <=> 5'-Methylthioadenosine + Spermidine (R01920, EC 2.5.1.16). Catalysed by spermidine synthase: TOPB45_0231, TOPB45_0740.
  sn-Glycerol 3-phosphate <=> Glycerone phosphate. sn-Glycerol 3-phosphate + NAD+ <=> Glycerone phosphate + NADH + H+ (R00842, EC 1.1.1.94). Catalysed by glycerol-3-phosphate dehydrogenase (NAD(P)+): TOPB45_0602.
  sn-Glycerol 3-phosphate <=> Glycerone phosphate. sn-Glycerol 3-phosphate + NADP+ <=> Glycerone phosphate + NADPH + H+ (R00844, EC 1.1.1.94). Catalysed by glycerol-3-phosphate dehydrogenase (NAD(P)+): TOPB45_0602.
  sn-Glycerol 3-phosphate <=> 1-Acyl-sn-glycerol 3-phosphate. Acyl phosphate + sn-Glycerol 3-phosphate <=> 1-Acyl-sn-glycerol 3-phosphate + Orthophosphate (R12241, EC 2.3.1.275). Catalysed by acyl phosphate:glycerol-3-phosphate acyltransferase: TOPB45_1360.
  D-Ribulose 5-phosphate <=> D-Xylulose 5-phosphate (R01529, EC 5.1.3.1). Catalysed by ribulose-phosphate 3-epimerase: TOPB45_0695.
  2-Polyprenyl-6-methoxy-1,4-benzoquinone <=> 2-Polyprenyl-3-methyl-6-methoxy-1,4-benzoquinone. 2-Polyprenyl-6-methoxy-1,4-benzoquinone + S-Adenosyl-L-methionine <=> 2-Polyprenyl-3-methyl-6-methoxy-1,4-benzoquinone + S-Adenosyl-L-homocysteine (R08774). Catalysed by demethylmenaquinone methyltransferase / 2-methoxy-6-polyprenyl-1,4-benzoquinol methylase: TOPB45_0272.
  D-Fructose 6-phosphate <=> D-Fructose 1,6-bisphosphate. ATP + D-Fructose 6-phosphate <=> ADP + D-Fructose 1,6-bisphosphate (R00756, EC 2.7.1.11). Catalysed by 6-phosphofructokinase 1: TOPB45_1305.
  D-Fructose 1,6-bisphosphate <=> Glycerone phosphate + D-Glyceraldehyde 3-phosphate (R01068, EC 4.1.2.13). Catalysed by fructose 1,6-bisphosphate aldolase/phosphatase: TOPB45_0677; fructose-bisphosphate aldolase, class II: TOPB45_1302.
  D-Glyceraldehyde 3-phosphate <=> Glycerone phosphate (R01015, EC 5.3.1.1). Catalysed by triosephosphate isomerase (TIM): TOPB45_0104.
  D-Glyceraldehyde 3-phosphate <=> 3-Phospho-D-glyceroyl phosphate. D-Glyceraldehyde 3-phosphate + Orthophosphate + NAD+ <=> 3-Phospho-D-glyceroyl phosphate + NADH + H+ (R01061, EC 1.2.1.12). Catalysed by glyceraldehyde 3-phosphate dehydrogenase (phosphorylating): TOPB45_1384, TOPB45_1386.
  D-Glyceraldehyde 3-phosphate + D-Fructose 6-phosphate <=> D-Erythrose 4-phosphate + D-Xylulose 5-phosphate. D-Fructose 6-phosphate + D-Glyceraldehyde 3-phosphate <=> D-Erythrose 4-phosphate + D-Xylulose 5-phosphate (R01067, EC 2.2.1.1). Catalysed by transketolase: TOPB45_1400.
  D-Glyceraldehyde 3-phosphate + Sedoheptulose 7-phosphate <=> D-Xylulose 5-phosphate + D-Ribose 5-phosphate. Sedoheptulose 7-phosphate + D-Glyceraldehyde 3-phosphate <=> D-Ribose 5-phosphate + D-Xylulose 5-phosphate (R01641, EC 2.2.1.1). Catalysed by transketolase: TOPB45_1400.
  D-Ribose 5-phosphate <=> 5-Phospho-alpha-D-ribose 1-diphosphate. ATP + D-Ribose 5-phosphate <=> AMP + 5-Phospho-alpha-D-ribose 1-diphosphate (R01049, EC 2.7.6.1). Catalysed by ribose-phosphate pyrophosphokinase: TOPB45_0075.
  D-Ribose 5-phosphate <=> D-Ribulose 5-phosphate (R01056, EC 5.3.1.6). Catalysed by ribose 5-phosphate isomerase B: TOPB45_0014.
  D-Glyceraldehyde 3-phosphate + Sedoheptulose 7-phosphate <=> D-Erythrose 4-phosphate + D-Fructose 6-phosphate. Sedoheptulose 7-phosphate + D-Glyceraldehyde 3-phosphate <=> D-Erythrose 4-phosphate + D-Fructose 6-phosphate (R08575, EC 2.2.1.2). Catalysed by transaldolase: TOPB45_0487.
  D-Fructose 6-phosphate <=> D-Fructose 1,6-bisphosphate. D-Fructose 1,6-bisphosphate + H2O <=> D-Fructose 6-phosphate + Orthophosphate (R00762, EC 3.1.3.11). Catalysed by fructose 1,6-bisphosphate aldolase/phosphatase: TOPB45_0677.
  Indole <=> L-Tryptophan. L-Serine + Indole <=> L-Tryptophan + H2O (R00674, EC 4.2.1.20). Catalysed by tryptophan synthase alpha chain: TOPB45_0450; tryptophan synthase beta chain: TOPB45_0449; tryptophan synthase beta chain: TOPB45_1251.
  S-Adenosyl-L-methionine <=> S-Adenosylmethioninamine. S-Adenosyl-L-methionine + H+ <=> S-Adenosylmethioninamine + CO2 (R00178, EC 4.1.1.50). Catalysed by S-adenosylmethionine decarboxylase: TOPB45_0230, TOPB45_0826.
  N1-(3-Aminopropyl)agmatine <=> Spermidine. N1-(3-Aminopropyl)agmatine + H2O <=> Spermidine + Urea (R10347, EC 3.5.3.24). Catalysed by N1-aminopropylagmatine ureohydrolase: TOPB45_0827.
  Isocitrate <=> Oxalosuccinate. Isocitrate + NADP+ <=> Oxalosuccinate + NADPH + H+ (R01899, EC 1.1.1.42). Catalysed by isocitrate dehydrogenase: TOPB45_1434.
  Oxalosuccinate <=> 2-Oxoglutarate. Oxalosuccinate <=> 2-Oxoglutarate + CO2 (R00268, EC 1.1.1.42). Catalysed by isocitrate dehydrogenase: TOPB45_1434.
  (S)-Malate <=> Fumarate. (S)-Malate <=> Fumarate + H2O (R01082, EC 4.2.1.2). Catalysed by fumarate hydratase subunit alpha: TOPB45_0234; fumarate hydratase subunit beta: TOPB45_1624.
  D-Glucose 1-phosphate <=> alpha-D-Glucose 6-phosphate (R00959, EC 5.4.2.2). Catalysed by phosphomannomutase / phosphoglucomutase: TOPB45_0214.
  alpha-D-Glucose 6-phosphate <=> beta-D-Glucose 6-phosphate (R02739, EC 5.3.1.9). Catalysed by glucose-6-phosphate isomerase: TOPB45_0294.
  alpha-D-Glucose 6-phosphate <=> beta-D-Fructose 6-phosphate (R02740, EC 5.3.1.9). Catalysed by glucose-6-phosphate isomerase: TOPB45_0294.
  alpha-D-Glucose 6-phosphate <=> D-Fructose 6-phosphate (R13199, EC 5.3.1.9). Catalysed by glucose-6-phosphate isomerase: TOPB45_0294.
  D-Glucose 1-phosphate <=> D-Glucose 6-phosphate (R08639, EC 5.4.2.2). Catalysed by phosphomannomutase / phosphoglucomutase: TOPB45_0214.
  D-Glucose 6-phosphate <=> D-Glucose. ATP + D-Glucose <=> ADP + D-Glucose 6-phosphate (R00299, EC 2.7.1.2). Catalysed by glucokinase: TOPB45_0411.
  D-Glucose 6-phosphate <=> D-Fructose 6-phosphate (R00771, EC 5.3.1.9). Catalysed by glucose-6-phosphate isomerase: TOPB45_0294.
  D-Glucose 6-phosphate <=> 1D-myo-Inositol 3-phosphate (R07324, EC 5.5.1.4). Catalysed by myo-inositol-1-phosphate synthase: TOPB45_0371.
  1D-myo-Inositol 3-phosphate <=> myo-Inositol. 1D-myo-Inositol 3-phosphate + H2O <=> myo-Inositol + Orthophosphate (R01187, EC 3.1.3.25). Catalysed by myo-inositol-1(or 4)-monophosphatase: TOPB45_0628.
  Starch <=> D-Glucose 1-phosphate. Starch + Orthophosphate <=> Amylose + D-Glucose 1-phosphate (R02111, EC 2.4.1.1). Catalysed by glycogen phosphorylase: TOPB45_0279.
  Starch <=> Maltose + Dextrin. Starch <=> Dextrin + Maltose (R02112, EC 3.2.1.1). Catalysed by alpha-amylase: TOPB45_0280.
  Maltodextrin <=> Maltose. Maltodextrin + H2O <=> Maltose (R11262, EC 3.2.1.1). Catalysed by alpha-amylase: TOPB45_0280.
  Aminofructose 6-phosphate <=> Iminoerythrose 4-phosphate. Aminofructose 6-phosphate + D-Ribose 5-phosphate <=> Iminoerythrose 4-phosphate + Sedoheptulose 7-phosphate (R06590, EC 2.2.1.1). Catalysed by transketolase: TOPB45_1400.
  AMP <=> ADP. ATP + AMP <=> 2 ADP (R00127, EC 2.7.4.3). Catalysed by adenylate kinase: TOPB45_0774.
  IMP <=> 1-(5'-Phosphoribosyl)-5-formamido-4-imidazolecarboxamide. IMP + H2O <=> 1-(5'-Phosphoribosyl)-5-formamido-4-imidazolecarboxamide (R01127, EC 3.5.4.10). Catalysed by phosphoribosylaminoimidazolecarboxamide formyltransferase / IMP cyclohydrolase: TOPB45_0026, TOPB45_1505.
  IMP <=> Xanthosine 5'-phosphate. IMP + NAD+ + H2O <=> Xanthosine 5'-phosphate + NADH + H+ (R01130, EC 1.1.1.205). Catalysed by IMP dehydrogenase: TOPB45_0838.
  Xanthosine 5'-phosphate <=> Xanthine. Xanthosine 5'-phosphate + Diphosphate <=> Xanthine + 5-Phospho-alpha-D-ribose 1-diphosphate (R02142, EC 2.4.2.8). Catalysed by hypoxanthine phosphoribosyltransferase: TOPB45_1487.
  Xanthosine 5'-phosphate <=> Xanthosine. Xanthosine 5'-phosphate + H2O <=> Xanthosine + Orthophosphate (R02719, EC 3.1.3.5). Catalysed by 5'/3'-nucleotidase: TOPB45_0530.
  Xanthosine <=> Xanthine. Xanthosine + Orthophosphate <=> Xanthine + alpha-D-Ribose 1-phosphate (R02297, EC 2.4.2.1). Catalysed by purine-nucleoside phosphorylase: TOPB45_1162.
  Sulfate <=> Adenylyl sulfate. ATP + Sulfate <=> Diphosphate + Adenylyl sulfate (R00529, EC 2.7.7.4). Catalysed by sulfate adenylyltransferase: TOPB45_0179.
  L-Asparagine <=> L-Aspartate. ATP + L-Aspartate + L-Glutamine + H2O <=> AMP + Diphosphate + L-Asparagine + L-Glutamate (R00578, EC 6.3.5.4). Catalysed by asparagine synthase (glutamine-hydrolysing): TOPB45_0509.
  N-Acetylornithine <=> L-Ornithine. N-Acetylornithine + H2O <=> Acetate + L-Ornithine (R00669, EC 3.5.1.16). Catalysed by acetylornithine deacetylase: TOPB45_1218.
  Ethanol <=> Acetaldehyde. Ethanol + NAD+ <=> Acetaldehyde + NADH + H+ (R00754, EC 1.1.1.1). Catalysed by alcohol dehydrogenase, propanol-preferring: TOPB45_0244.
  5-Phosphoribosylamine <=> 5-Phospho-alpha-D-ribose 1-diphosphate. 5-Phosphoribosylamine + Diphosphate + L-Glutamate <=> L-Glutamine + 5-Phospho-alpha-D-ribose 1-diphosphate + H2O (R01072, EC 2.4.2.14). Catalysed by amidophosphoribosyltransferase: TOPB45_0560.
  L-Leucine <=> 4-Methyl-2-oxopentanoate. L-Leucine + 2-Oxoglutarate <=> 4-Methyl-2-oxopentanoate + L-Glutamate (R01090, EC 2.6.1.42). Catalysed by branched-chain amino acid aminotransferase: TOPB45_0503.
  beta-D-Glucose <=> beta-D-Glucose 6-phosphate. ATP + beta-D-Glucose <=> ADP + beta-D-Glucose 6-phosphate (R01600, EC 2.7.1.2). Catalysed by glucokinase: TOPB45_0411.
  Apo-[acyl-carrier protein] <=> Acyl-carrier protein. CoA + Apo-[acyl-carrier protein] <=> Adenosine 3',5'-bisphosphate + Acyl-carrier protein (R01625, EC 2.7.8.7). Catalysed by holo-[acyl-carrier protein] synthase: TOPB45_0013.
  alpha-D-Glucose <=> alpha-D-Glucose 6-phosphate. ATP + alpha-D-Glucose <=> ADP + alpha-D-Glucose 6-phosphate (R01786, EC 2.7.1.2). Catalysed by glucokinase: TOPB45_0411.
  N-Acetylornithine <=> N-Acetyl-L-glutamate 5-semialdehyde. N-Acetylornithine + 2-Oxoglutarate <=> N-Acetyl-L-glutamate 5-semialdehyde + L-Glutamate (R02283, EC 2.6.1.11). Catalysed by acetylornithine/N-succinyldiaminopimelate aminotransferase: TOPB45_0138.
  5-Phosphoribosylamine <=> 5'-Phosphoribosylglycinamide. ATP + 5-Phosphoribosylamine + Glycine <=> ADP + Orthophosphate + 5'-Phosphoribosylglycinamide (R04144, EC 6.3.4.13). Catalysed by phosphoribosylamine---glycine ligase: TOPB45_0998.
  5'-Phosphoribosyl-N-formylglycinamide <=> 2-(Formamido)-N1-(5'-phosphoribosyl)acetamidine. ATP + 5'-Phosphoribosyl-N-formylglycinamide + L-Glutamine + H2O <=> ADP + Orthophosphate + 2-(Formamido)-N1-(5'-phosphoribosyl)acetamidine + L-Glutamate (R04463, EC 6.3.5.3). Catalysed by phosphoribosylformylglycinamidine synthase subunit PurQ / glutaminase: TOPB45_0067; phosphoribosylformylglycinamidine synthase subunit PurSL: TOPB45_1303.
  2-(Formamido)-N1-(5'-phosphoribosyl)acetamidine <=> Aminoimidazole ribotide. ATP + 2-(Formamido)-N1-(5'-phosphoribosyl)acetamidine <=> ADP + Orthophosphate + Aminoimidazole ribotide (R04208, EC 6.3.3.1). Catalysed by phosphoribosylformylglycinamidine cyclo-ligase: TOPB45_1282.
  5-Carboxyamino-1-(5-phospho-D-ribosyl)imidazole <=> 1-(5-Phospho-D-ribosyl)-5-amino-4-imidazolecarboxylate (R07405, EC 5.4.99.18). Catalysed by 5-(carboxyamino)imidazole ribonucleotide mutase: TOPB45_0999.
  1-(5-Phospho-D-ribosyl)-5-amino-4-imidazolecarboxylate <=> 1-(5'-Phosphoribosyl)-5-amino-4-(N-succinocarboxamide)-imidazole. ATP + 1-(5-Phospho-D-ribosyl)-5-amino-4-imidazolecarboxylate + L-Aspartate <=> ADP + Orthophosphate + 1-(5'-Phosphoribosyl)-5-amino-4-(N-succinocarboxamide)-imidazole (R04591, EC 6.3.2.6). Catalysed by phosphoribosylaminoimidazole-succinocarboxamide synthase: TOPB45_1045.
  1-(5'-Phosphoribosyl)-5-amino-4-(N-succinocarboxamide)-imidazole <=> 1-(5'-Phosphoribosyl)-5-amino-4-imidazolecarboxamide. 1-(5'-Phosphoribosyl)-5-amino-4-(N-succinocarboxamide)-imidazole <=> Fumarate + 1-(5'-Phosphoribosyl)-5-amino-4-imidazolecarboxamide (R04559, EC 4.3.2.2). Catalysed by adenylosuccinate lyase: TOPB45_0192.
  1-(5'-Phosphoribosyl)-5-amino-4-imidazolecarboxamide <=> 1-(5'-Phosphoribosyl)-5-formamido-4-imidazolecarboxamide. 10-Formyltetrahydrofolate + 1-(5'-Phosphoribosyl)-5-amino-4-imidazolecarboxamide <=> Tetrahydrofolate + 1-(5'-Phosphoribosyl)-5-formamido-4-imidazolecarboxamide (R04560, EC 2.1.2.3). Catalysed by phosphoribosylaminoimidazolecarboxamide formyltransferase / IMP cyclohydrolase: TOPB45_0026, TOPB45_1505.
  2-Octaprenyl-6-methoxy-1,4-benzoquinone <=> 2-Octaprenyl-3-methyl-6-methoxy-1,4-benzoquinone. 2-Octaprenyl-6-methoxy-1,4-benzoquinone + S-Adenosyl-L-methionine <=> 2-Octaprenyl-3-methyl-6-methoxy-1,4-benzoquinone + S-Adenosyl-L-homocysteine (R04990). Catalysed by demethylmenaquinone methyltransferase / 2-methoxy-6-polyprenyl-1,4-benzoquinol methylase: TOPB45_0272.
  UDP-glucose <=> D-Glucose 1-phosphate. UTP + D-Glucose 1-phosphate <=> Diphosphate + UDP-glucose (R00289, EC 2.7.7.9). Catalysed by UTP--glucose-1-phosphate uridylyltransferase: TOPB45_1510.
  UDP-glucose <=> alpha,alpha'-Trehalose 6-phosphate. UDP-glucose + alpha-D-Glucose 6-phosphate <=> UDP + alpha,alpha'-Trehalose 6-phosphate (R02737, EC 2.4.1.15). Catalysed by trehalose 6-phosphate synthase/phosphatase: TOPB45_0484.
  alpha,alpha'-Trehalose 6-phosphate <=> alpha,alpha-Trehalose. alpha,alpha'-Trehalose 6-phosphate + H2O <=> alpha,alpha-Trehalose + Orthophosphate (R02778, EC 3.1.3.12). Catalysed by trehalose 6-phosphate synthase/phosphatase: TOPB45_0484.

[Other genes on the map]
  TOPB45_1385: Pyruvate, phosphate dikinase [K01006; EC 2.7.9.1]
  TOPB45_0084: Phosphate acyltransferase [K03621; EC 2.3.1.274]

This pathway is Biosynthesis of secondary metabolites - Thermodesulfobacterium geofontis.
KEGG pathway top01110

[Modules complete in this genome]
  Lysine biosynthesis, DAP aminotransferase pathway, aspartate => lysine (M00527)
  Valine/isoleucine biosynthesis, pyruvate => valine / 2-oxobutanoate => isoleucine (M00019)
  Shikimate pathway, phosphoenolpyruvate + erythrose-4P => chorismate (M00022)
  Tryptophan biosynthesis, chorismate => tryptophan (M00023)
  C10-C20 isoprenoid biosynthesis, bacteria (M00364)
  Leucine biosynthesis, 2-oxoisovalerate => 2-oxoisocaproate (M00432)
  Heme biosynthesis, archaea, siroheme => heme (M00847)
  dTDP-L-Rha biosynthesis, Glc-1P => dTDP-L-Rha (M00793)
